Cysteine and methionine metabolism in an organism or community that the file does not name
Subsystem of gimme_output (diCenzo-GC/Tn-Core), a genome-scale metabolic model of an organism or community that the file does not name. It holds 11 reactions and 12 genes.
The model file names no subsystems; reactions are grouped by the subsystem or pathway that their identifiers have in BiGG, VMH, KEGG or MetaCyc, so a group may be only a fragment of its pathway.

1. Succinyl-CoA:L-homoserine O-succinyltransferase, EC 2.3.1.46
   L-Homoserine + Succinyl-CoA → CoA + O-Succinyl-L-homoserine  (cytosol)
   Genes: smc03797
   Note: PROTEIN_ASSOCIATION:metA;KEGG_RID:R01777;PROTEIN_CLASS:2.3.1.46

2. O-Succinyl-L-homoserine succinate-lyase (adding cysteine), EC 2.5.1.48, 4.3.1.-
   H2O + O-Succinyl-L-homoserine → H+ + Succinate + NH3 + 2-Oxobutyrate  (cytosol)
   Genes: smc02595 or smc01976 or smc01666
   Note: PROTEIN_ASSOCIATION:(metB or smc01976 or mdeA);KEGG_RID:R00999;PROTEIN_CLASS:2.5.1.48

3. O-Succinyl-L-homoserine succinate-lyase (adding cysteine), EC 2.5.1.-, 2.5.1.48
   H2S + O-Succinyl-L-homoserine → H+ + Homocysteine + Succinate  (cytosol)
   Genes: smc02217 or smc01809
   Note: PROTEIN_ASSOCIATION:(metZ or smc01809);KEGG_RID:R01288;PROTEIN_CLASS:2.5.1.48

4. 5-Methyltetrahydrofolate:L-homocysteine S-methyltransferase, EC 2.1.1.13
   Homocysteine + 5-Methyltetrahydrofolate ⇌ L-Methionine + Tetrahydrofolate  (cytosol)
   Genes: smc03112
   Note: PROTEIN_ASSOCIATION:metH;KEGG_RID:R00946;PROTEIN_CLASS:2.1.1.14

5. ATP:L-methione S-adenosyltransferase, EC 2.5.1.6
   ATP + H2O + L-Methionine → PPi + Phosphate + S-Adenosyl-L-methionine  (cytosol)
   Genes: smc01109
   Note: PROTEIN_ASSOCIATION:metK;KEGG_RID:R00177;PROTEIN_CLASS:2.5.1.6

6. S-Adenosyl-L-homocysteine hydrolase, EC 3.3.1.1
   H2O + S-Adenosyl-homocysteine ⇌ Homocysteine + Adenosine  (cytosol)
   Genes: smc02755
   Note: PROTEIN_ASSOCIATION:ahcY;KEGG_RID:R00192;PROTEIN_CLASS:3.3.1.1

7. serine O-acetyltransferase, EC 2.3.1.30
   Acetyl-CoA + L-Serine → CoA + O-Acetyl-L-serine  (cytosol)
   Genes: smc02113
   Note: PROTEIN_ASSOCIATION:cysE;KEGG_RID:R00586;PROTEIN_CLASS:2.3.1.30

8. O3-Acetyl-L-serine acetate-lyase (adding hydrogen sulfide), EC 2.5.1.47, 2.5.1.65
   H2S + O-Acetyl-L-serine → H+ + Acetate + L-Cysteine  (cytosol)
   Genes: smc00421
   Note: PROTEIN_ASSOCIATION:cysK1;KEGG_RID:R00897;PROTEIN_CLASS:2.5.1.47

9. O-Acetyl-L-homoserine succinate-lyase (adding cysteine), EC 2.5.1.48
   O-Acetyl-L-homoserine + L-Cysteine ⇌ Acetate + Cystathionine  (cytosol)
   Genes: smc02595 or smc01976 or smc01666
   Note: PROTEIN_ASSOCIATION:(metB or smc01976 or mdeA);KEGG_RID:R03217;PROTEIN_CLASS:4.2.99.9

10. L-Cysteine L-homocysteine-lyase (deaminating), EC 4.1.99.1, 4.4.1.1, 4.4.1.28
   H2O + L-Cysteine → H2S + Pyruvate + NH3  (cytosol)
   Genes: smc02117
   Note: PROTEIN_ASSOCIATION:metC;KEGG_RID:R00782;PROTEIN_CLASS:4.1.99.1 Closed in the default model.

11. O-Acetyl-L-homoserine acetate-lyase (adding methanethiol), EC 2.5.1.49, 4.2.99.10
   O-Acetyl-L-homoserine + H2S → H+ + Acetate + Homocysteine  (cytosol)
   Genes: smc02217 or smc01809
   Note: PROTEIN_ASSOCIATION:(metZ or smc01809);KEGG_RID:R01287;PROTEIN_CLASS:4.2.99.10